One subsystem of iETEC_1333 (pascalaldo/bigg_models_data), a genome-scale metabolic model of an organism or community that the file does not name: 11 reactions and 29 genes.

1. acetate kinase, EC 2.7.2.1, 2.7.2.15
   ATP + Acetate ⇌ Acetyl phosphate + ADP  (cytosol)
   Genes: ETEC_3383 or ETEC_2431 or ETEC_1882

2. phosphotransacetylase, EC 2.3.1.8
   Acetyl-CoA + Phosphate ⇌ Acetyl phosphate + Coenzyme A  (cytosol)
   Genes: ETEC_2432 or ETEC_2562

3. acetyl-CoA synthetase, EC 6.2.1.1
   ATP + Coenzyme A + Acetate → Acetyl-CoA + AMP + Diphosphate  (cytosol)
   Genes: ETEC_4379

4. acetaldehyde dehydrogenase (acetylating), EC 1.2.1.10
   Acetaldehyde + Nicotinamide adenine dinucleotide + Coenzyme A ⇌ Acetyl-CoA + Nicotinamide adenine dinucleotide - reduced + H+  (cytosol)
   Genes: ETEC_0407 or ETEC_1343

5. pyruvate synthase
   Pyruvate + 2 flavodoxin semi oxidized + Coenzyme A ⇌ Acetyl-CoA + 2 Flavodoxin reduced + CO2 + H+  (cytosol)
   Genes: (ETEC_0701 and ETEC_1452) or (ETEC_3088 and ETEC_1452)

6. alcohol dehydrogenase (ethanol), EC 1.1.1.1, 1.1.1.71
   Nicotinamide adenine dinucleotide + Ethanol ⇌ Nicotinamide adenine dinucleotide - reduced + Acetaldehyde + H+  (cytosol)
   Genes: ETEC_1548 or ETEC_1343 or ETEC_0412

7. D-lactate dehydrogenase, EC 1.1.1.28
   Nicotinamide adenine dinucleotide + D-Lactate ⇌ Pyruvate + Nicotinamide adenine dinucleotide - reduced + H+  (cytosol)
   Genes: ETEC_2269 or ETEC_1455

8. pyruvate formate lyase, EC 2.3.1.54
   Pyruvate + Coenzyme A → Acetyl-CoA + Formate  (cytosol)
   Genes: (ETEC_0970 and ETEC_0971) or (ETEC_0970 and ETEC_3382) or (ETEC_4219 and ETEC_4220) or ((ETEC_0970 and ETEC_0971) and ETEC_2792)

9. Formate-hydrogen lyase
   Formate + H+ → H2 + CO2  (cytosol)
   Genes: ETEC_4389 and ETEC_2910 and ETEC_2911 and ETEC_2592 and ETEC_2913 and ETEC_2914 and ETEC_2915 Closed in the default model.

10. Pyruvate flavodoxin oxidoreductase, EC 1.2.7.-, 1.2.7.1
   Pyruvate + flavodoxin-oxidized + H+ + Coenzyme A → Acetyl-CoA + flavodoxin-reduced + CO2  (cytosol)
   Genes: (ETEC_0701 and ETEC_1452) or (ETEC_3088 and ETEC_1452)

11. oxaloacetate decarboxylase, EC 1.1.1.38, 1.1.1.40, 4.1.1.3
   Oxaloacetate + H+ → Pyruvate + CO2  (cytosol)
   Genes: ETEC_1883

Genes: ETEC_0407, ETEC_1343, ETEC_3383, ETEC_2431, ETEC_1882, ETEC_4379, ETEC_1548, ETEC_0412, ETEC_4389, ETEC_2910, ETEC_2911, ETEC_2592, ETEC_2913, ETEC_2914, ETEC_2915, ETEC_2269, ETEC_1455, ETEC_1883, ETEC_0970, ETEC_0971, ETEC_3382, ETEC_4219, ETEC_4220, ETEC_2792, ETEC_0701, ETEC_1452, ETEC_3088, ETEC_2432, ETEC_2562

Subsystem: Pyruvate Metabolism